One subsystem of SRR9220302.asm1 (Gibbons-Lab/2021_microbiome_course_data), a genome-scale metabolic model of an organism or community that the file does not name: 5 reactions and 5 genes.
The model file names no subsystems; reactions are grouped by the subsystem or pathway that their identifiers have in BiGG, VMH, KEGG or MetaCyc, so a group may be only a fragment of its pathway.

1. Aldehyde dehydrogenase  formaldehyde  NAD, EC 1.2.1.46
   Formaldehyde + H2O + NAD+ -> Formate + 2 H+ + NADH  (cytosol)
   Genes: k141_59_27 or k141_59_63 or k141_64_3

2. FORMCOAL
   ATP + CoA + Formate <-> AMP + Formyl-CoA(4-) + Diphosphate  (cytosol)

3. Formyl coa hydrolase, EC 3.1.2.10
   Formyl-CoA(4-) + H2O -> CoA + Formate + H+  (cytosol)
   Genes: k141_26_6

4. CMCBTFL
   Carboxymycobactin T (R=8 carbon, final carbon is carboxyl group) [cytosol] + Iron (Fe3+) [extracellular space] -> Iron(III) chelated carboxymycobactin T (R=8 carbon, final carbon is carboxyl group) [cytosol]
   Genes: k141_41_27

5. CMCBTFU
   Iron(III) chelated carboxymycobactin T (R=8 carbon, final carbon is carboxyl group) -> Carboxymycobactin T (R=8 carbon, final carbon is carboxyl group) + Iron (Fe3+) + H+  (cytosol)
   Genes: k141_41_27

Genes: k141_59_27, k141_59_63, k141_64_3, k141_41_27, k141_26_6

Subsystem: Redox Metabolism